One subsystem of BiGGr 562_46747, a genome-scale metabolic model of Escherichia coli (genome 562.46747): 19 reactions and 25 genes.
The model file names no subsystems; reactions are grouped by the subsystem or pathway that their identifiers have in BiGG, VMH, KEGG or MetaCyc, so a group may be only a fragment of its pathway.

- H2O + N-(3-carboxylatopropionyl)-LL-2,6-diaminopimelate(2-) -> (2S,6S)-2,6-diaminopimelic acid dizwitterion + succinate(2-) in the cytosol. succinyl-diaminopimelate desuccinylase (EC 3.5.1.18), encoded by ELIBEJHI_01369.
- (2S,6S)-2,6-diaminopimelic acid dizwitterion <-> meso-2,6-diaminopimelic acid dizwitterion in the cytosol. diaminopimelate epimerase (EC 5.1.1.7), encoded by ELIBEJHI_05358.
- meso-2,6-diaminopimelic acid dizwitterion + hydron -> CO2 + L-lysinium(1+) in the cytosol. diaminopimelate decarboxylase (EC 4.1.1.20), encoded by ELIBEJHI_00991.
- L-lysinium(1+) <-> (3S)-3,6-diammoniohexanoate in the cytosol. lysine 2,3-aminomutase (EC 5.4.3.2), encoded by ELIBEJHI_04995.
- hydron + L-lysinium(1+) -> cadaverine(2+) + CO2 in the cytosol. lysine decarboxylase (EC 4.1.1.18), encoded by ELIBEJHI_04575 or ELIBEJHI_05010.
- ATP(4-) + L-homoserine -> ADP(3-) + hydron + O-phosphonato-L-homoserine(2-) in the cytosol. homoserine kinase (EC 2.7.1.39), encoded by ELIBEJHI_04756.
- L-aspartate(1-) + ATP(4-) <-> 4-phosphonato-L-aspartic acid(2-) + ADP(3-) in the cytosol. aspartate kinase (EC 2.7.2.4), encoded by ELIBEJHI_04757 or ELIBEJHI_05215 or ELIBEJHI_05122.
- L-aspartic acid 4-semialdehyde + NADP(3-) + phosphate <-> 4-phosphonato-L-aspartic acid(2-) + hydron + NADPH(4-) in the cytosol. aspartate-semialdehyde dehydrogenase (EC 1.2.1.11), encoded by ELIBEJHI_00404.
- (S)-2,3-dihydrodipicolinate(2-) + hydron + NADPH(4-) -> NADP(3-) + (S)-2,3,4,5-tetrahydrodipicolinate(2-) in the cytosol. dihydrodipicolinate reductase (NADPH) (EC 1.3.1.26), encoded by ELIBEJHI_04728.
- L-homoserine + NADP(3-) <-> L-aspartic acid 4-semialdehyde + hydron + NADPH(4-) in the cytosol. homoserine dehydrogenase (NADPH) (EC 1.1.1.3), encoded by ELIBEJHI_05215 or ELIBEJHI_04757.
- L-aspartic acid 4-semialdehyde + pyruvate -> (S)-2,3-dihydrodipicolinate(2-) + 2 H2O + hydron in the cytosol. dihydrodipicolinate synthase, encoded by ELIBEJHI_01361.
- L-allothreonine zwitterion + NADP(3-) <-> L-2-amino-3-oxobutanoic acid + hydron + NADPH(4-) in the cytosol. L-allo-threonine dehydrogenase (EC 1.1.1.381), encoded by ELIBEJHI_02561.
- L-2-amino-3-oxobutanoic acid + hydron -> ammonioacetone + CO2 in the cytosol. L-2-amino-3-oxobutanoate decarboxylation (spontaneous) (EC 1.1.1.381), spontaneous (no gene).
- ammonioacetone + hydron + NADH(2-) <-> (2R)-2-hydroxypropylammonium + NAD(1-) in the cytosol. aminopropanol dehydrogenase reversible (EC 1.1.1.75, 2.3.1.37), encoded by ELIBEJHI_05210.
- H2O + succinyl-CoA(5-) + (S)-2,3,4,5-tetrahydrodipicolinate(2-) -> coenzyme A(4-) + L-2-succinylamino-6-oxoheptanedioate(3-) in the cytosol. tetrahydrodipicolinate succinylase (EC 2.3.1.117), encoded by ELIBEJHI_04596.
- 2-oxoglutarate(2-) + N-(3-carboxylatopropionyl)-LL-2,6-diaminopimelate(2-) <-> L-glutamate(1-) + L-2-succinylamino-6-oxoheptanedioate(3-) in the cytosol. succinyldiaminopimelate transaminase (EC 2.6.1.17), encoded by ELIBEJHI_00473 or ELIBEJHI_02834 or ELIBEJHI_02251 or ELIBEJHI_01174 or ELIBEJHI_03763.
- H2O + O-phosphonato-L-threonine(2-) -> phosphate + L-threonine zwitterion in the periplasm. phospho-L-threonine phosphatase (periplasmic) (EC 3.1.3), encoded by ELIBEJHI_05090 or ELIBEJHI_04333.
- L-allothreonine zwitterion -> acetaldehyde + glycine in the cytosol. L-allo-Threonine Aldolase, encoded by ELIBEJHI_01282 or ELIBEJHI_03798.
- L-threonine zwitterion -> acetaldehyde + glycine in the cytosol. Threonine aldolase (EC 4.1.2.48, 4.1.2.5), encoded by ELIBEJHI_01282 or ELIBEJHI_03798.

Genes: ELIBEJHI_04995, ELIBEJHI_01369, ELIBEJHI_05358, ELIBEJHI_04728, ELIBEJHI_04756, ELIBEJHI_00473, ELIBEJHI_02834, ELIBEJHI_02251, ELIBEJHI_01174, ELIBEJHI_03763, ELIBEJHI_01361, ELIBEJHI_04757, ELIBEJHI_05215, ELIBEJHI_05122, ELIBEJHI_00404, ELIBEJHI_00991, ELIBEJHI_05090, ELIBEJHI_04333, ELIBEJHI_04575, ELIBEJHI_05010, ELIBEJHI_04596, ELIBEJHI_01282, ELIBEJHI_03798, ELIBEJHI_02561, ELIBEJHI_05210

Subsystem: Threonine and Lysine Metabolism